# Cardiolipin Biosynthesis CL(i-12:0/i-14:0/i-19:0/a-25:0) (SMP0051948, PW052856)

Organism: Homo sapiens
Category: Disease

## Summary
Cardiolipin (CL) is an important component of the inner mitochondrial membrane where it constitutes about 20% of the total lipid composition. It is essential for the optimal function of numerous enzymes that are involved in mitochondrial energy metabolism. (Wikipedia) Cardiolipin biosynthesis occurs mainly in the mitochondria, but there also exists an alternative synthesis route for CDP-diacylglycerol that takes place in the endoplasmic reticulum. This second route may supplement this pathway. All membrane-localized enzymes are coloured dark green in the image. First, dihydroxyacetone phosphate (or glycerone phosphate) from glycolysis is used by the cytosolic enzyme glycerol-3-phosphate dehydrogenase [NAD(+)] to synthesize sn-glycerol 3-phosphate. Second, the mitochondrial outer membrane enzyme glycerol-3-phosphate acyltransferase esterifies an acyl-group to the sn-1 position of sn-glycerol 3-phosphate to form 1-acyl-sn-glycerol 3-phosphate (lysophosphatidic acid or LPA). Third, the enzyme 1-acyl-sn-glycerol-3-phosphate acyltransferase converts LPA into phosphatidic acid (PA or 1,2-diacyl-sn-glycerol 3-phosphate) by esterifying an acyl-group to the sn-2 position of the glycerol backbone. PA is then transferred to the inner mitochondrial membrane to continue cardiolipin synthesis. Fourth, magnesium-dependent phosphatidate cytidylyltransferase catalyzes the conversion of PA into CDP-diacylglycerol. Fifth, CDP-diacylglycerol--glycerol-3-phosphate 3-phosphatidyltransferase synthesizes phosphatidylglycerophosphate (PGP). Sixth, phosphatidylglycerophosphatase and protein-tyrosine phosphatase dephosphorylates PGP to form phosphatidylglycerol (PG). Last, cardiolipin synthase catalyzes the synthesis of cardiolipin by transferring a phosphatidyl group from a second CDP-diacylglycerol to PG. It requires a divalent metal cation cofactor. Newly synthesized cardiolipins undergo remodeling, a process carried out by the enzyme tafazzin. A mutated tafazzin gene disrupts this post-synthetic remodeling and causes Barth syndrome (BTHS), an X-linked human disease (PMID: 16973164). BTHS patients seem to lack acyl specificity and consequently, many potential cardiolipin species can exist (PMID: 16226238).

## Proteins
Phosphatidate cytidylyltransferase 2 (CDS2, O95674); Cardiolipin synthase (CRLS1, Q9UJA2); CDP-diacylglycerol--glycerol-3-phosphate 3-phosphatidyltransferase, mitochondrial (PGS1, Q32NB8); Glycerol-3-phosphate acyltransferase 1, mitochondrial (GPAM, Q9HCL2); Glycerol-3-phosphate dehydrogenase [NAD(+)], cytoplasmic (GPD1, P21695); Phosphatidylglycerophosphatase and protein-tyrosine phosphatase 1 (PTPMT1, Q8WUK0); 1-acyl-sn-glycerol-3-phosphate acyltransferase epsilon (AGPAT5, Q9NUQ2)

## Metabolites
CDP-DG(i-12:0/i-14:0); CDP-DG(i-19:0/a-25:0); CL(i-12:0/i-14:0/i-19:0/a-25:0); Coenzyme A; Cytidine monophosphate; Cytidine triphosphate; Dihydroxyacetone phosphate; Glycerol 3-phosphate; Hydrogen Ion; Isododecanoyl-CoA; Isotetradecanoyl-CoA; LPA(i-12:0/0:0); NAD; NADH; PA(i-12:0/i-14:0); PG(i-12:0/i-14:0); PGP(i-12:0/i-14:0); Phosphate; Pyrophosphate; Water

## Reactions
1. NADH + Dihydroxyacetone phosphate + Hydrogen Ion => NAD + Glycerol 3-phosphate; catalyst: Glycerol-3-phosphate dehydrogenase [NAD(+)], cytoplasmic (GPD1)
2. Isododecanoyl-CoA + Glycerol 3-phosphate => Coenzyme A + LPA(i-12:0/0:0); catalyst: Glycerol-3-phosphate acyltransferase 1, mitochondrial (GPAM)
3. LPA(i-12:0/0:0) + Isotetradecanoyl-CoA => Coenzyme A + PA(i-12:0/i-14:0); catalyst: 1-acyl-sn-glycerol-3-phosphate acyltransferase epsilon (AGPAT5)
4. PA(i-12:0/i-14:0) + Cytidine triphosphate => Pyrophosphate + CDP-DG(i-12:0/i-14:0); catalyst: Phosphatidate cytidylyltransferase 2 (CDS2); EC 2.7.7.41
5. Glycerol 3-phosphate + CDP-DG(i-12:0/i-14:0) => Cytidine monophosphate + PGP(i-12:0/i-14:0); catalyst: CDP-diacylglycerol--glycerol-3-phosphate 3-phosphatidyltransferase, mitochondrial (PGS1); EC 2.7.8.5
6. PGP(i-12:0/i-14:0) + Water => PG(i-12:0/i-14:0) + Phosphate; catalyst: Phosphatidylglycerophosphatase and protein-tyrosine phosphatase 1 (PTPMT1)
7. PG(i-12:0/i-14:0) + CDP-DG(i-19:0/a-25:0) => Cytidine monophosphate + CL(i-12:0/i-14:0/i-19:0/a-25:0); catalyst: Cardiolipin synthase (CRLS1)

## Linked pathways
Glycolysis via Dihydroxyacetone phosphate

## References
PMID 16678169, PMID 21173190, PMID 22409430, PMID 18238778, PMID 16460752, PMID 24549054, PMID 7772607, PMID 14702039, PMID 17974005